A KEGG organism pathway
Organism: Burkholderia metallica (Prokaryotes > Bacteria > Betaproteobacteria > Burkholderia) (part 9 of 11)
The steps and any description are KEGG's general ones. This genome's genes are matched to them by orthology.

## Further reactions
  Menaquinone <=> Menaquinol. Menaquinone + H+ + NADH <=> Menaquinol + NAD+ (R02964, EC 1.6.5.2). Catalysed by NAD(P)H dehydrogenase (quinone): WJ16_22895; NAD(P)H dehydrogenase (quinone): WJ16_01165, WJ16_07030, WJ16_19605; NAD(P)H dehydrogenase (quinone): WJ16_20610, WJ16_26620.
  4-Hydroxybenzoate <=> 4-Hydroxybenzaldehyde. 4-Hydroxybenzaldehyde + NAD+ + H2O <=> 4-Hydroxybenzoate + NADH + H+ (R01293, EC 1.2.1.28). Catalysed by benzaldehyde dehydrogenase (NAD): WJ16_13250.
  4-Hydroxybenzoate <=> 3,4-Dihydroxybenzoate. 4-Hydroxybenzoate + Oxygen + NADPH + H+ <=> 3,4-Dihydroxybenzoate + NADP+ + H2O (R01298, EC 1.14.13.2). Catalysed by p-hydroxybenzoate 3-monooxygenase: WJ16_20160.
  2-Polyprenyl-6-methoxyphenol <=> 2-Polyprenyl-6-methoxy-1,4-benzoquinone. 2-Polyprenyl-6-methoxyphenol + Oxygen <=> 2-Polyprenyl-6-methoxy-1,4-benzoquinone + H2O (R08773, EC 1.14.13.-). Catalysed by 2-octaprenyl-6-methoxyphenol hydroxylase: WJ16_03085.
  2-Polyprenyl-6-methoxy-1,4-benzoquinone <=> 2-Polyprenyl-3-methyl-6-methoxy-1,4-benzoquinone. 2-Polyprenyl-6-methoxy-1,4-benzoquinone + S-Adenosyl-L-methionine <=> 2-Polyprenyl-3-methyl-6-methoxy-1,4-benzoquinone + S-Adenosyl-L-homocysteine (R08774). Catalysed by demethylmenaquinone methyltransferase / 2-methoxy-6-polyprenyl-1,4-benzoquinol methylase: WJ16_14015.
  2-Polyprenyl-3-methyl-6-methoxy-1,4-benzoquinone <=> 2-Polyprenyl-3-methyl-5-hydroxy-6-methoxy-1,4-benzoquinone. 2-Polyprenyl-3-methyl-6-methoxy-1,4-benzoquinone + Reduced acceptor + Oxygen <=> 2-Polyprenyl-3-methyl-5-hydroxy-6-methoxy-1,4-benzoquinone + Acceptor + H2O (R08775, EC 1.14.13.-). Catalysed by 3-demethoxyubiquinol 3-hydroxylase: WJ16_02365.
  Links Ubiquinol and Ubiquinone. 2 Ubiquinol + Oxygen + 4 H+ <=> 2 Ubiquinone + 2 H2O + 4 H+ (R11325, EC 7.1.1.7). Catalysed by cytochrome bd ubiquinol oxidase subunit I: WJ16_14355, WJ16_17880, WJ16_31725; cytochrome bd ubiquinol oxidase subunit II: WJ16_14360, WJ16_17885, WJ16_31730.
  Links Ubiquinol and Ubiquinone. 2 Ubiquinol + Oxygen + 8 H+ <=> 2 Ubiquinone + 2 H2O + 8 H+ (R11335, EC 7.1.1.3). Catalysed by cytochrome o ubiquinol oxidase subunit II: WJ16_10675; cytochrome o ubiquinol oxidase subunit I: WJ16_10670.
  meso-2,6-Diaminoheptanedioate <=> UDP-N-acetylmuramoyl-L-alanyl-gamma-D-glutamyl-meso-2,6-diaminopimelate. ATP + UDP-N-acetylmuramoyl-L-alanyl-D-glutamate + meso-2,6-Diaminoheptanedioate <=> ADP + Orthophosphate + UDP-N-acetylmuramoyl-L-alanyl-gamma-D-glutamyl-meso-2,6-diaminopimelate (R02788, EC 6.3.2.13). Catalysed by UDP-N-acetylmuramoyl-L-alanyl-D-glutamate--2,6-diaminopimelate ligase: WJ16_02390.
  UDP-N-acetylmuramoyl-L-alanyl-gamma-D-glutamyl-meso-2,6-diaminopimelate <=> UDP-N-acetylmuramoyl-L-alanyl-D-glutamyl-6-carboxy-L-lysyl-D-alanyl-D-alanine. ATP + UDP-N-acetylmuramoyl-L-alanyl-gamma-D-glutamyl-meso-2,6-diaminopimelate + D-Alanyl-D-alanine <=> ADP + Orthophosphate + UDP-N-acetylmuramoyl-L-alanyl-D-glutamyl-6-carboxy-L-lysyl-D-alanyl-D-alanine (R04617, EC 6.3.2.10). Catalysed by UDP-N-acetylmuramoyl-tripeptide--D-alanyl-D-alanine ligase: WJ16_02395.
  UDP-N-acetylmuramoyl-L-alanyl-D-glutamyl-6-carboxy-L-lysyl-D-alanyl-D-alanine <=> Undecaprenyl-diphospho-N-acetylmuramoyl-L-alanyl-D-glutamyl-meso-2,6-diaminopimeloyl-D-alanyl-D-alanine. UDP-N-acetylmuramoyl-L-alanyl-D-glutamyl-6-carboxy-L-lysyl-D-alanyl-D-alanine + di-trans,poly-cis-Undecaprenyl phosphate <=> UMP + Undecaprenyl-diphospho-N-acetylmuramoyl-L-alanyl-D-glutamyl-meso-2,6-diaminopimeloyl-D-alanyl-D-alanine (R05630, EC 2.7.8.13). Catalysed by phospho-N-acetylmuramoyl-pentapeptide-transferase: WJ16_02400.
  Undecaprenyl-diphospho-N-acetylmuramoyl-L-alanyl-D-glutamyl-meso-2,6-diaminopimeloyl-D-alanyl-D-alanine <=> Undecaprenyl-diphospho-N-acetylmuramoyl-(N-acetylglucosamine)-L-alanyl-D-glutamyl-meso-2,6-diaminopimeloyl-D-alanyl-D-alanine. Undecaprenyl-diphospho-N-acetylmuramoyl-L-alanyl-D-glutamyl-meso-2,6-diaminopimeloyl-D-alanyl-D-alanine + UDP-N-acetyl-alpha-D-glucosamine <=> Undecaprenyl-diphospho-N-acetylmuramoyl-(N-acetylglucosamine)-L-alanyl-D-glutamyl-meso-2,6-diaminopimeloyl-D-alanyl-D-alanine + UDP (R05032, EC 2.4.1.227). Catalysed by UDP-N-acetylglucosamine--N-acetylmuramyl-(pentapeptide) pyrophosphoryl-undecaprenol N-acetylglucosamine transferase: WJ16_02415.
  Sucrose <=> D-Glucose + D-Fructose. Sucrose + H2O <=> D-Fructose + D-Glucose (R00801, EC 3.2.1.20). Catalysed by alpha-glucosidase: WJ16_24895.
  D-Glucose <=> Sucrose. D-Glucose + Levan <=> Sucrose + Levan (R05140, EC 2.4.1.10). Catalysed by levansucrase: WJ16_25440.
  alpha,alpha-Trehalose <=> D-Glucose. alpha,alpha-Trehalose + H2O <=> 2 D-Glucose (R00010, EC 3.2.1.28). Catalysed by alpha,alpha-trehalase: treA (WJ16_28940).
  UDP-glucose <=> alpha,alpha'-Trehalose 6-phosphate. UDP-glucose + alpha-D-Glucose 6-phosphate <=> UDP + alpha,alpha'-Trehalose 6-phosphate (R02737, EC 2.4.1.15). Catalysed by trehalose 6-phosphate synthase: WJ16_05460, WJ16_12330, WJ16_26525.
  alpha,alpha'-Trehalose 6-phosphate <=> alpha,alpha-Trehalose. alpha,alpha'-Trehalose 6-phosphate + H2O <=> alpha,alpha-Trehalose + Orthophosphate (R02778, EC 3.1.3.12). Catalysed by trehalose 6-phosphate phosphatase: WJ16_05455.
  UDP-glucose <=> Cellulose. UDP-glucose + Cellulose <=> UDP + Cellulose (R02889, EC 2.4.1.12). Catalysed by cellulose synthase (UDP-forming): WJ16_06675.
  Cellobiose <=> D-Glucose. Cellobiose + H2O <=> 2 D-Glucose (R00306, EC 3.2.1.21). Catalysed by beta-glucosidase: WJ16_16765, WJ16_25040.
  Cellodextrin <=> Cellobiose. Cellodextrin + (n-2) H2O <=> (n-2) D-Glucose + Cellobiose (R02887, EC 3.2.1.21). Catalysed by beta-glucosidase: WJ16_16765, WJ16_25040.
  beta-D-Glucoside <=> D-Glucose. beta-D-Glucoside + H2O <=> D-Glucose + ROH (R03527, EC 3.2.1.21). Catalysed by beta-glucosidase: WJ16_16765, WJ16_25040.
  D-Glucuronolactone <=> D-Glucarate. D-Glucuronolactone + NAD+ + 2 H2O <=> D-Glucarate + NADH + H+ (R02957, EC 1.2.1.3). Catalysed by aldehyde dehydrogenase (NAD+): WJ16_08955, WJ16_12450, WJ16_19400, WJ16_19460, WJ16_21300, WJ16_26300.
  D-Glucarate <=> 5-Dehydro-4-deoxy-D-glucarate. D-Glucarate <=> 5-Dehydro-4-deoxy-D-glucarate + H2O (R02752, EC 4.2.1.40). Catalysed by glucarate dehydratase: WJ16_01075, gudD (WJ16_05485).
  5-Dehydro-4-deoxy-D-glucarate <=> 2,5-Dioxopentanoate. 5-Dehydro-4-deoxy-D-glucarate <=> 2,5-Dioxopentanoate + H2O + CO2 (R02279, EC 4.2.1.41). Catalysed by 5-dehydro-4-deoxyglucarate dehydratase: WJ16_31095.
  5-Dehydro-4-deoxy-D-glucarate <=> 2-Hydroxy-3-oxopropanoate. 5-Dehydro-4-deoxy-D-glucarate <=> Pyruvate + 2-Hydroxy-3-oxopropanoate (R02754, EC 4.1.2.20). Catalysed by 2-dehydro-3-deoxyglucarate aldolase: WJ16_15800.
  D-Glucarate <=> 2-Dehydro-3-deoxy-D-glucarate. D-Glucarate <=> 2-Dehydro-3-deoxy-D-glucarate + H2O (R08056, EC 4.2.1.40). Catalysed by glucarate dehydratase: WJ16_01075, gudD.
  L-Lyxonate <=> 2-Dehydro-3-deoxy-L-arabinonate. L-Lyxonate <=> 2-Dehydro-3-deoxy-L-arabinonate + H2O (R12761, EC 4.2.1.176). Catalysed by L-lyxonate dehydratase: WJ16_20385.
  2-Dehydro-3-deoxy-L-arabinonate <=> 2,5-Dioxopentanoate. 2-Dehydro-3-deoxy-L-arabinonate <=> 2,5-Dioxopentanoate + H2O (R02278, EC 4.2.1.43). Catalysed by 2-keto-3-deoxy-L-arabinonate dehydratase: WJ16_20380, WJ16_32370.
  L-Arabinose <=> L-Arabinono-1,4-lactone. L-Arabinose + NAD+ <=> L-Arabinono-1,4-lactone + NADH + H+ (R01757, EC 1.1.1.376). Catalysed by L-arabinose 1-dehydrogenase: WJ16_32365.
  L-Arabinono-1,4-lactone <=> L-Arabinonate. L-Arabinono-1,4-lactone + H2O <=> L-Arabinonate (R02526, EC 3.1.1.15). Catalysed by L-arabinonolactonase: WJ16_32345.
  L-Arabinonate <=> 2-Dehydro-3-deoxy-L-arabinonate. L-Arabinonate <=> 2-Dehydro-3-deoxy-L-arabinonate + H2O (R02522, EC 4.2.1.25). Catalysed by L-arabonate dehydrase: WJ16_32375.
  L-Arabinose <=> L-Arabinono-1,4-lactone. L-Arabinose + NADP+ <=> L-Arabinono-1,4-lactone + NADPH + H+ (R10787, EC 1.1.1.376). Catalysed by L-arabinose 1-dehydrogenase: WJ16_32365.
  O-Succinyl-L-homoserine <=> L-Homocysteine. O-Succinyl-L-homoserine + Hydrogen sulfide <=> L-Homocysteine + Succinate (R01288, EC 2.5.1.-). Catalysed by O-succinylhomoserine sulfhydrylase: WJ16_23940.
  Toluate <=> cis-1,2-Dihydroxy-4-methylcyclohexa-3,5-diene-1-carboxylate. Toluate + Oxygen + NADPH + H+ <=> cis-1,2-Dihydroxy-4-methylcyclohexa-3,5-diene-1-carboxylate + NADP+ (R05291, EC 1.14.12.-). Catalysed by benzoate/toluate 1,2-dioxygenase subunit alpha: WJ16_18195; benzoate/toluate 1,2-dioxygenase subunit beta: WJ16_18200; benzoate/toluate 1,2-dioxygenase reductase component: WJ16_18205.
  cis-1,2-Dihydroxy-4-methylcyclohexa-3,5-diene-1-carboxylate <=> 4-Methylcatechol. cis-1,2-Dihydroxy-4-methylcyclohexa-3,5-diene-1-carboxylate + NADP+ <=> 4-Methylcatechol + CO2 + NADPH + H+ (R05293, EC 1.3.1.67). Catalysed by dihydroxycyclohexadiene carboxylate dehydrogenase: benD.
  Indole-3-acetaldehyde <=> Indole-3-acetate. Indole-3-acetaldehyde + NAD+ + H2O <=> Indole-3-acetate + NADH + H+ (R02678, EC 1.2.1.3). Catalysed by aldehyde dehydrogenase (NAD+): WJ16_08955, WJ16_12450, WJ16_19400, WJ16_19460, WJ16_21300, WJ16_26300.
  (Indol-3-yl)acetamide <=> Indole-3-acetate. (Indol-3-yl)acetamide + H2O <=> Indole-3-acetate + Ammonia (R03096, EC 3.5.1.4, 3.5.1.-). Catalysed by amidase: WJ16_00985, WJ16_13660, WJ16_18450, WJ16_21695, WJ16_22195, WJ16_27910; indoleacetamide hydrolase: WJ16_18180.
  (Indol-3-yl)acetamide <=> 3-Indoleacetonitrile. (Indol-3-yl)acetamide <=> 3-Indoleacetonitrile + H2O (R04020, EC 4.2.1.84). Catalysed by nitrile hydratase subunit alpha: WJ16_18465; nitrile hydratase subunit beta: WJ16_18470.
  3-Indoleacetonitrile <=> Indole-3-acetate. 3-Indoleacetonitrile + 2 H2O <=> Indole-3-acetate + Ammonia (R03093, EC 3.5.5.1). Catalysed by nitrilase: WJ16_03120.
  Phenylacetyl-CoA <=> Phenylacetic acid. Phenylacetyl-CoA + H2O <=> Phenylacetic acid + CoA (R09840, EC 3.1.2.-). Catalysed by acyl-CoA thioesterase: WJ16_02295.
  3-Oxoadipyl-CoA <=> 3-Oxoadipate. Succinyl-CoA + 3-Oxoadipate <=> Succinate + 3-Oxoadipyl-CoA (R02990, EC 2.8.3.6). Catalysed by 3-oxoadipate CoA-transferase, alpha subunit: WJ16_20165; 3-oxoadipate CoA-transferase, beta subunit: WJ16_20170.
  3-Oxoadipate <=> 2-Maleylacetate. 3-Oxoadipate + NAD+ <=> 2-Maleylacetate + NADH + H+ (R02988, EC 1.3.1.32). Catalysed by maleylacetate reductase: WJ16_21305.
  3-Oxoadipate <=> 2-Maleylacetate. 3-Oxoadipate + NADP+ <=> 2-Maleylacetate + NADPH + H+ (R02989, EC 1.3.1.32). Catalysed by maleylacetate reductase: WJ16_21305.
  3,4-Dihydroxyphenylacetaldehyde <=> 3,4-Dihydroxyphenylacetate. 3,4-Dihydroxyphenylacetaldehyde + NAD+ + H2O <=> 3,4-Dihydroxyphenylacetate + NADH + H+ (R03300, EC 1.2.1.39). Catalysed by phenylacetaldehyde dehydrogenase: WJ16_18490, WJ16_28505.
  L-Formylkynurenine <=> Formylanthranilate. L-Formylkynurenine + H2O <=> Formylanthranilate + L-Alanine (R03936, EC 3.7.1.3). Catalysed by kynureninase: WJ16_13230.
  Formylanthranilate <=> Anthranilate. Formylanthranilate + H2O <=> Formate + Anthranilate (R00988, EC 3.5.1.9). Catalysed by arylformamidase: WJ16_13225.
  Anthranilate <=> L-Kynurenine. L-Kynurenine + H2O <=> Anthranilate + L-Alanine (R00987, EC 3.7.1.3). Catalysed by kynureninase: WJ16_13230.
  3-Hydroxyanthranilate <=> Cinnavalininate. 2 3-Hydroxyanthranilate + 4 Oxygen <=> Cinnavalininate + 2 Superoxide + 2 Hydrogen peroxide + 2 H+ (R02670, EC 1.11.1.21, 1.11.1.6). Catalysed by catalase: WJ16_00065, katE (WJ16_17045), WJ16_23590; catalase-peroxidase: WJ16_03240, WJ16_16250.
  Nicotinate D-ribonucleotide <=> Nicotinate. Nicotinate D-ribonucleotide + Diphosphate + ADP + Orthophosphate <=> Nicotinate + 5-Phospho-alpha-D-ribose 1-diphosphate + ATP + H2O + H+ (R01724, EC 6.3.4.21). Catalysed by nicotinate phosphoribosyltransferase: WJ16_05155.
  Nicotinate <=> Nicotinamide. Nicotinamide + H2O <=> Nicotinate + Ammonia (R01268, EC 3.5.1.19). Catalysed by nicotinamidase/pyrazinamidase: WJ16_09755.
  Nicotinate D-ribonucleotide <=> Nicotinate D-ribonucleoside. Nicotinate D-ribonucleotide + H2O <=> Nicotinate D-ribonucleoside + Orthophosphate (R03346, EC 3.1.3.5). Catalysed by 5'/3'-nucleotidase: WJ16_09345, WJ16_20795.
  NAD+ <=> NADP+. ATP + NAD+ <=> ADP + NADP+ (R00104, EC 2.7.1.23). Catalysed by NAD+ kinase: ppnK (WJ16_03335).
  NAD+ <=> NADP+. NADPH + NAD+ + H+ <=> NADP+ + NADH + H+ (R13176, EC 7.1.1.1). Catalysed by proton-translocating NAD(P)+ transhydrogenase subunit alpha: pntA (WJ16_18850); proton-translocating NAD(P)+ transhydrogenase subunit beta: pntB (WJ16_18845).
  dGDP <=> dGTP. dGTP + Pyruvate <=> dGDP + Phosphoenolpyruvate (R01858, EC 2.7.1.40). Catalysed by pyruvate kinase: WJ16_13475.
  dGDP <=> dGMP. ATP + dGMP <=> ADP + dGDP (R02090, EC 2.7.4.8). Catalysed by guanylate kinase: WJ16_04610.
  dCDP <=> dCMP. ATP + dCMP <=> ADP + dCDP (R01665, EC 2.7.4.25). Catalysed by CMP/dCMP kinase: WJ16_04875.
  Links Enzyme N6-(lipoyl)lysine + 4-Methyl-2-oxopentanoate and [Dihydrolipoyllysine-residue (2-methylpropanoyl)transferase] S-(3-methylbutanoyl)dihydrolipoyllysine. 4-Methyl-2-oxopentanoate + Enzyme N6-(lipoyl)lysine <=> [Dihydrolipoyllysine-residue (2-methylpropanoyl)transferase] S-(3-methylbutanoyl)dihydrolipoyllysine + CO2 (R01702, EC 1.2.4.4). Catalysed by 2-oxoisovalerate dehydrogenase E1 component subunit alpha: WJ16_05840; 2-oxoisovalerate dehydrogenase E1 component subunit beta: WJ16_05845.
  L-Alanine <=> Pyruvate. L-Alanine + NAD+ + H2O <=> Pyruvate + Ammonia + NADH + H+ (R00396, EC 1.4.1.1). Catalysed by alanine dehydrogenase: WJ16_25165.
  L-Alanine <=> D-Alanine (R00401, EC 5.1.1.1). Catalysed by alanine racemase: WJ16_10460, WJ16_24460.
  (1R,6S)-1,6-Dihydroxycyclohexa-2,4-diene-1-carboxylate <=> Benzoate. Benzoate + NADPH + H+ + Oxygen <=> (1R,6S)-1,6-Dihydroxycyclohexa-2,4-diene-1-carboxylate + NADP+ (R05622, EC 1.14.12.10). Catalysed by benzoate/toluate 1,2-dioxygenase subunit alpha: WJ16_18195; benzoate/toluate 1,2-dioxygenase subunit beta: WJ16_18200; benzoate/toluate 1,2-dioxygenase reductase component: WJ16_18205.
  Formate <=> CO2. Formate + NAD+ <=> H+ + CO2 + NADH (R00519, EC 1.17.1.9). Catalysed by formate dehydrogenase: WJ16_18060; formate dehydrogenase major subunit: WJ16_04800, WJ16_24015, WJ16_24020; formate dehydrogenase iron-sulfur subunit: WJ16_04805, WJ16_24025; formate dehydrogenase subunit delta: WJ16_04795; formate dehydrogenase subunit gamma: WJ16_04810, WJ16_24030.
  Formate <=> Oxalate. Oxalate <=> Formate + CO2 (R00522, EC 4.1.1.2). Catalysed by oxalate decarboxylase: WJ16_27635.
  4-Guanidinobutanamide <=> 4-Guanidinobutanoate. 4-Guanidinobutanamide + H2O <=> 4-Guanidinobutanoate + Ammonia (R03180, EC 3.5.1.4). Catalysed by amidase: WJ16_00985, WJ16_13660, WJ16_18450, WJ16_21695, WJ16_22195, WJ16_27910.
  4-Guanidinobutanoate <=> 4-Aminobutanoate. 4-Guanidinobutanoate + H2O <=> 4-Aminobutanoate + Urea (R01990, EC 3.5.3.7). Catalysed by guanidinobutyrase: WJ16_21170, WJ16_30915.
  L-Arginine <=> D-Arginine (R00567, EC 5.1.1.10). Catalysed by amino-acid racemase: WJ16_11050.
  D-Arginine <=> 5-Guanidino-2-oxopentanoate. D-Arginine + 2-Oxo acid <=> 5-Guanidino-2-oxopentanoate + D-Amino acid (R02924, EC 2.6.1.21). Catalysed by D-alanine transaminase: WJ16_14715.
  Indole <=> L-Tryptophan. L-Serine + Indole <=> L-Tryptophan + H2O (R00674, EC 4.2.1.20). Catalysed by tryptophan synthase alpha chain: WJ16_23910; tryptophan synthase beta chain: WJ16_23900.
  3-Dehydroshikimate <=> Shikimate. Shikimate + PQQ <=> 3-Dehydroshikimate + PQQH2 (R02415, EC 1.1.5.8). Catalysed by quinate dehydrogenase (quinone): WJ16_18565.
  3-Dehydroshikimate <=> Shikimate. Shikimate + NAD+ <=> 3-Dehydroshikimate + NADH + H+ (R06847, EC 1.1.1.24). Catalysed by quinate/shikimate dehydrogenase (NAD+): WJ16_31040.
  Pyridoxal phosphate <=> Pyridoxamine phosphate. Pyridoxamine phosphate + H2O + Oxygen <=> Pyridoxal phosphate + Ammonia + Hydrogen peroxide (R00277, EC 1.4.3.5). Catalysed by pyridoxamine 5'-phosphate oxidase: WJ16_08680, WJ16_13185, WJ16_21655.
  Pyridoxamine phosphate <=> Pyridoxamine. ATP + Pyridoxamine <=> ADP + Pyridoxamine phosphate (R02493, EC 2.7.1.35). Catalysed by pyridoxine kinase: WJ16_05505.
  D-Gluconic acid <=> D-Glucono-1,5-lactone. D-Glucono-1,5-lactone + H2O <=> D-Gluconic acid (R01519, EC 3.1.1.17). Catalysed by gluconolactonase: WJ16_18610.
  D-Glucono-1,5-lactone <=> D-Glucose. D-Glucose + Quinone <=> D-Glucono-1,5-lactone + Hydroquinone (R00305, EC 1.1.5.9). Catalysed by glucose dehydrogenase: WJ16_27430.
  D-Gluconic acid <=> 6-Phospho-D-gluconate. ATP + D-Gluconic acid <=> ADP + 6-Phospho-D-gluconate (R01737, EC 2.7.1.12). Catalysed by gluconokinase: WJ16_02930.
  Tryptamine <=> Indole-3-acetaldehyde. Tryptamine + H2O + Oxygen <=> Indole-3-acetaldehyde + Ammonia + Hydrogen peroxide (R02173, EC 1.4.3.4). Catalysed by monoamine oxidase: WJ16_28370, WJ16_28380.
  Androstenedione <=> Androsta-1,4-diene-3,17-dione. Androstenedione + Acceptor <=> Androsta-1,4-diene-3,17-dione + Reduced acceptor (R09884, EC 1.3.99.4). Catalysed by 3-oxosteroid 1-dehydrogenase: WJ16_26970.
  Androsta-1,4-diene-3,17-dione <=> 9alpha-Hydroxyandrosta-1,4-diene-3,17-dione. Androsta-1,4-diene-3,17-dione + 2 Reduced ferredoxin + 2 H+ + Oxygen <=> 9alpha-Hydroxyandrosta-1,4-diene-3,17-dione + 2 Oxidized ferredoxin + H2O (R09860, EC 1.14.15.30). Catalysed by 3-ketosteroid 9alpha-monooxygenase subunit A: WJ16_26825; 3-ketosteroid 9alpha-monooxygenase subunit B: WJ16_26955.
  3-Hydroxy-9,10-secoandrosta-1,3,5(10)-triene-9,17-dione <=> 3,4-Dihydroxy-9,10-secoandrosta-1,3,5(10)-triene-9,17-dione. 3-Hydroxy-9,10-secoandrosta-1,3,5(10)-triene-9,17-dione + Reduced FMN + Oxygen <=> 3,4-Dihydroxy-9,10-secoandrosta-1,3,5(10)-triene-9,17-dione + FMN + H2O (R09819, EC 1.14.14.12). Catalysed by 3-hydroxy-9,10-secoandrosta-1,3,5(10)-triene-9,17-dione monooxygenase: WJ16_26975.
  3,4-Dihydroxy-9,10-secoandrosta-1,3,5(10)-triene-9,17-dione <=> 3-Hydroxy-5,9,17-trioxo-4,5:9,10-disecoandrosta-1(10),2-dien-4-oate. 3,4-Dihydroxy-9,10-secoandrosta-1,3,5(10)-triene-9,17-dione + Oxygen <=> 3-Hydroxy-5,9,17-trioxo-4,5:9,10-disecoandrosta-1(10),2-dien-4-oate (R04597, EC 1.13.11.25). Catalysed by 3,4-dihydroxy-9,10-secoandrosta-1,3,5(10)-triene-9,17-dione 4,5-dioxygenase: WJ16_26910.
  3-Hydroxy-5,9,17-trioxo-4,5:9,10-disecoandrosta-1(10),2-dien-4-oate <=> 3-[(3aS,4S,7aS)-7a-Methyl-1,5-dioxo-octahydro-1H-inden-4-yl]propanoate. 3-Hydroxy-5,9,17-trioxo-4,5:9,10-disecoandrosta-1(10),2-dien-4-oate + H2O <=> 3-[(3aS,4S,7aS)-7a-Methyl-1,5-dioxo-octahydro-1H-inden-4-yl]propanoate + (2Z,4Z)-2-Hydroxyhexa-2,4-dienoate (R09883, EC 3.7.1.17). Catalysed by 4,5:9,10-diseco-3-hydroxy-5,9,17-trioxoandrosta-1(10),2-diene-4-oate hydrolase: WJ16_19990, WJ16_26770.
  3-[(3aS,4S,7aS)-7a-Methyl-1,5-dioxo-octahydro-1H-inden-4-yl]propanoate <=> 3-[(3aS,4S,7aS)-7a-Methyl-1,5-dioxo-octahydro-1H-inden-4-yl]propanoyl-CoA. ATP + 3-[(3aS,4S,7aS)-7a-Methyl-1,5-dioxo-octahydro-1H-inden-4-yl]propanoate + CoA <=> AMP + Diphosphate + 3-[(3aS,4S,7aS)-7a-Methyl-1,5-dioxo-octahydro-1H-inden-4-yl]propanoyl-CoA (R10769, EC 6.2.1.41). Catalysed by HIP---CoA ligase: WJ16_26950.
  Thymine <=> Thymidine. Thymidine + Orthophosphate <=> Thymine + 2-Deoxy-D-ribose 1-phosphate (R01570, EC 2.4.2.2, 2.4.2.4). Catalysed by thymidine phosphorylase: WJ16_16650; purine/pyrimidine-nucleoside phosphorylase: WJ16_27390.
  dTTP <=> dTMP. dTTP + H2O <=> dTMP + Diphosphate (R11323, EC 3.6.1.-). Catalysed by nucleoside triphosphate pyrophosphatase: WJ16_11955.
  Thymidine <=> dTMP. dTMP + H2O <=> Thymidine + Orthophosphate (R01569, EC 3.1.3.5). Catalysed by 5'/3'-nucleotidase: WJ16_09345, WJ16_20795.
  7,8-Diaminononanoate <=> 8-Amino-7-(carboxyamino)nonanoate. 7,8-Diaminononanoate + CO2 <=> 8-Amino-7-(carboxyamino)nonanoate (R12933, EC 6.3.3.3). Catalysed by dethiobiotin synthetase: WJ16_14925.
  Pimeloyl-CoA <=> 6-Carboxyhex-2-enoyl-CoA. Pimeloyl-CoA + NAD+ <=> 6-Carboxyhex-2-enoyl-CoA + NADH + H+ (R05311, EC 1.3.1.62). Catalysed by pimeloyl-CoA dehydrogenase large subunit: WJ16_11610; pimeloyl-CoA dehydrogenase small subunit: WJ16_11605, WJ16_14650.
  3-Hydroxypimeloyl-CoA <=> 3-Oxopimeloyl-CoA. 3-Hydroxypimeloyl-CoA + NAD+ <=> 3-Oxopimeloyl-CoA + NADH + H+ (R05305, EC 1.1.1.35). Catalysed by 3-hydroxyacyl-CoA dehydrogenase: WJ16_09760, WJ16_13955, WJ16_14660, WJ16_20020.
  3-Oxopimeloyl-CoA <=> Glutaryl-CoA. 3-Oxopimeloyl-CoA + CoA <=> Glutaryl-CoA + Acetyl-CoA (R05586, EC 2.3.1.16). Catalysed by acetyl-CoA acyltransferase: WJ16_09750, WJ16_20025, WJ16_26840, WJ16_26870, WJ16_13950.
  Biotin <=> Biotinyl-5'-AMP. ATP + Biotin <=> Diphosphate + Biotinyl-5'-AMP (R01074, EC 6.3.4.15). Catalysed by BirA family transcriptional regulator, biotin operon repressor / biotin---[acetyl-CoA-carboxylase] ligase: WJ16_14775.
  Biotinyl-5'-AMP <=> Holo-[carboxylase]. Biotinyl-5'-AMP + Apo-[carboxylase] <=> AMP + Holo-[carboxylase] (R05145, EC 6.3.4.15). Catalysed by BirA family transcriptional regulator, biotin operon repressor / biotin---[acetyl-CoA-carboxylase] ligase: WJ16_14775.
  (S)-Allantoin <=> (R)(-)-Allantoin (R03925, EC 5.1.99.3). Catalysed by allantoin racemase: WJ16_10075, WJ16_24195.
  (S)-Ureidoglycine <=> (S)-Ureidoglycolate. (S)-Ureidoglycine + H2O <=> (S)-Ureidoglycolate + Ammonia (R05554, EC 3.5.3.26). Catalysed by (S)-ureidoglycine aminohydrolase: WJ16_31565.
  (S)-Ureidoglycolate <=> Urea. (S)-Ureidoglycolate <=> Glyoxylate + Urea (R00776, EC 4.3.2.3). Catalysed by ureidoglycolate lyase: WJ16_02855, WJ16_10055; ureidoglycolate lyase: WJ16_31895.
  Urea <=> Urea-1-carboxylate. ATP + Urea + HCO3- <=> ADP + Orthophosphate + Urea-1-carboxylate (R00774, EC 6.3.4.6). Catalysed by urea/guanidine carboxylase: WJ16_26390.
  Urea-1-carboxylate <=> CO2. Urea-1-carboxylate + H2O <=> 2 CO2 + 2 Ammonia (R00005, EC 3.5.1.54). Catalysed by allophanate hydrolase: WJ16_26385.
  Urea <=> HCO3-. Urea + 2 H2O <=> HCO3- + 2 Ammonia (R13420, EC 3.5.1.5). Catalysed by urease subunit alpha: ureC (WJ16_04150); urease subunit beta: ureB (WJ16_04155); urease subunit gamma: ureA (WJ16_04160).
  HCO3- <=> CO2. HCO3- + H+ <=> CO2 + H2O (R10092, EC 4.2.1.1). Catalysed by carbonic anhydrase: WJ16_11740, WJ16_14890, WJ16_21065, WJ16_26110; carbonic anhydrase: WJ16_16255; carbonic anhydrase: WJ16_10845.
  alpha-Maltose 1-phosphate <=> Amylose. alpha-Maltose 1-phosphate + Amylose(n) <=> Orthophosphate + Amylose(n+2) (R09994, EC 2.4.99.16). Catalysed by starch synthase (maltosyl-transferring): WJ16_18150.
  Starch <=> Dextrin. Starch <=> Dextrin + Maltose (R02112, EC 3.2.1.1). Catalysed by maltose alpha-D-glucosyltransferase / alpha-amylase: WJ16_18145.
  Maltodextrin <=> Maltose. Maltodextrin + H2O <=> Maltose (R11262, EC 3.2.1.1). Catalysed by maltose alpha-D-glucosyltransferase / alpha-amylase: WJ16_18145.
  Maltose <=> D-Glucose. Maltose + H2O <=> 2 D-Glucose (R00028, EC 3.2.1.20). Catalysed by alpha-glucosidase: WJ16_24895.
  Maltose <=> alpha,alpha-Trehalose (R01557, EC 5.4.99.16). Catalysed by maltose alpha-D-glucosyltransferase / alpha-amylase: WJ16_18145.
  Maltose <=> D-Glucose. Amylose + n D-Glucose <=> n Maltose (R05196, EC 2.4.1.25). Catalysed by 4-alpha-glucanotransferase: WJ16_18125.
  Tetrahydrobiopterin <=> 4a-Hydroxytetrahydrobiopterin. L-Phenylalanine + Tetrahydrobiopterin + Oxygen <=> L-Tyrosine + 4a-Hydroxytetrahydrobiopterin (R07211, EC 1.14.16.1). Catalysed by phenylalanine-4-hydroxylase: WJ16_00395.
  4a-Hydroxytetrahydrobiopterin <=> Dihydrobiopterin. 4a-Hydroxytetrahydrobiopterin <=> Dihydrobiopterin + H2O (R04734, EC 4.2.1.96). Catalysed by 4a-hydroxytetrahydrobiopterin dehydratase: WJ16_00390.
  Tetrahydrobiopterin <=> 7,8-Dihydrobiopterin. Tetrahydrobiopterin + NADP+ <=> 7,8-Dihydrobiopterin + NADPH + H+ (R11765, EC 1.5.1.3). Catalysed by dihydrofolate reductase: WJ16_05060.
  L-Ornithine <=> L-Proline. L-Ornithine <=> L-Proline + Ammonia (R00671, EC 4.3.1.12). Catalysed by ornithine cyclodeaminase: WJ16_22040.
  O-Acetyl-L-serine <=> S-Sulfo-L-cysteine. O-Acetyl-L-serine + Thiosulfate <=> S-Sulfo-L-cysteine + Acetate (R03132, EC 2.5.1.144). Catalysed by S-sulfo-L-cysteine synthase (O-acetyl-L-serine-dependent): WJ16_04920.
  Naringenin <=> Naringenin 7-O-beta-D-glucoside. Naringenin 7-O-beta-D-glucoside + H2O <=> Naringenin + beta-D-Glucose (R13081, EC 3.2.1.21). Catalysed by beta-glucosidase: WJ16_16765, WJ16_25040.
  Tyramine <=> 4-Hydroxyphenylacetaldehyde. Tyramine + H2O + Oxygen <=> 4-Hydroxyphenylacetaldehyde + Ammonia + Hydrogen peroxide (R02382, EC 1.4.3.4). Catalysed by monoamine oxidase: WJ16_28370, WJ16_28380.
  (S)-4-Hydroxymandelonitrile <=> Dhurrin. Dhurrin + H2O <=> (S)-4-Hydroxymandelonitrile + beta-D-Glucose (R10035, EC 3.2.1.21). Catalysed by beta-glucosidase: WJ16_16765, WJ16_25040.
  Galactosylceramide <=> Sulfatide. Sulfatide + H2O <=> Galactosylceramide + Sulfate (R04856, EC 3.1.6.1). Catalysed by arylsulfatase: WJ16_21860.
  Reduced FMN <=> FMN. Reduced FMN + NADP+ <=> FMN + NADPH + H+ (R05706, EC 1.5.1.38). Catalysed by FMN reductase: WJ16_19775, WJ16_30590.
  Reduced FMN <=> Dimethylbenzimidazole. Reduced FMN + Oxygen <=> Dimethylbenzimidazole + D-Erythrose 4-phosphate + H2O (R09083, EC 1.13.11.79). Catalysed by 5,6-dimethylbenzimidazole synthase: WJ16_03765.
  Reduced FMN <=> Prenylated FMNH2. Dimethylallyl phosphate + Reduced FMN <=> Prenylated FMNH2 + Orthophosphate (R11225, EC 2.5.1.129). Catalysed by flavin prenyltransferase: WJ16_02135, WJ16_29680.
  2-Hydroxyhepta-2,4-dienedioate <=> 2,4-Dihydroxyhept-2-enedioate. 2-Hydroxyhepta-2,4-dienedioate + H2O <=> 2,4-Dihydroxyhept-2-enedioate (R06897, EC 4.2.1.-). Catalysed by 2-oxo-hept-3-ene-1,7-dioate hydratase: WJ16_25245.
  2-Oxohept-3-enedioate <=> 2,4-Dihydroxyhept-2-enedioate. 2-Oxohept-3-enedioate + H2O <=> 2,4-Dihydroxyhept-2-enedioate (R04132, EC 4.2.1.-). Catalysed by 2-oxo-hept-3-ene-1,7-dioate hydratase: WJ16_25245.
  L-Ribulose 5-phosphate <=> L-Ribulose. ATP + L-Ribulose <=> ADP + L-Ribulose 5-phosphate (R02439, EC 2.7.1.16). Catalysed by ribulokinase: WJ16_28695.
  Methylamine <=> Formaldehyde. Methylamine + H2O + 2 Amicyanin <=> Formaldehyde + Ammonia + 2 Reduced amicyanin + 2 H+ (R00606, EC 1.4.9.1). Catalysed by methylamine dehydrogenase light chain: WJ16_29835; methylamine dehydrogenase heavy chain: WJ16_29850.
  Formaldehyde <=> Formate. Formaldehyde + NAD+ + H2O <=> Formate + NADH + H+ (R00604, EC 1.2.1.46). Catalysed by glutathione-independent formaldehyde dehydrogenase: WJ16_30000.
  S-(Hydroxymethyl)glutathione <=> S-Formylglutathione. S-(Hydroxymethyl)glutathione + NAD+ <=> S-Formylglutathione + NADH + H+ (R06983, EC 1.1.1.284). Catalysed by S-(hydroxymethyl)glutathione dehydrogenase / alcohol dehydrogenase: WJ16_13360.
  S-Formylglutathione <=> Formate. S-Formylglutathione + H2O <=> Formate + Glutathione (R00527, EC 3.1.2.12). Catalysed by S-formylglutathione hydrolase: WJ16_13355.
  D-Galacturonate <=> D-Galactaro-1,5-lactone. D-Galacturonate + NAD+ <=> D-Galactaro-1,5-lactone + NADH + H+ (R10841, EC 1.1.1.203). Catalysed by uronate dehydrogenase: WJ16_21460.
  D-Galactaro-1,5-lactone <=> D-Galactaro-1,4-lactone (R10846, EC 5.4.1.4). Catalysed by D-galactarolactone isomerase: WJ16_18575, WJ16_27325.
  Molybdoenzyme molybdenum cofactor <=> Guanylyl molybdenum cofactor. Molybdoenzyme molybdenum cofactor + GTP <=> Guanylyl molybdenum cofactor + Diphosphate (R11581, EC 2.7.7.77). Catalysed by molybdenum cofactor guanylyltransferase: WJ16_05195.

The pathway described above: Metabolic pathways - Burkholderia metallica
KEGG pathway bmec01100
